SRR9219980.asm1 (Gibbons-Lab/2021_microbiome_course_data): Energy Production and Conversion
Organism: an organism or community that the file does not name
4 reactions and 3 genes.
The model file names no subsystems; reactions are grouped by the subsystem or pathway that their identifiers have in BiGG, VMH, KEGG or MetaCyc, so a group may be only a fragment of its pathway.

reaction | equation | compartment | EC | gene rule | PMID
Salicin 6-phosphate glucohydrolase | H2O + Salicin 6-phosphate <=> 2-(Hydroxymethyl)phenol + Beta D glucose 6 phosphate | cytosol | - | k141_13_4 | -
Glyceraldehyde-3-phosphate dehydrogenase | Glyceraldehyde 3-phosphate + NAD+ + Phosphate => 3-Phospho-D-glyceroyl phosphate + NADH + H+ | cytosol | - | k141_246_49 | -
Phosphofructokinase (s7p) | ATP + Sedoheptulose 7-phosphate => ADP + Sedoheptulose 1,7-bisphosphate + H+ | cytosol | - | k141_175_49 | -
Succinate dehydrogenase dehydrogenase (menaquinone 8 as acceptor) | FAD + 2 H+ + Menaquinone 7 + Succinate => FADH2 + Fumarate + Menaquinol 7 | cytosol | - | - | -